One subsystem of AGORA2 Salmonella enterica subsp enterica serovar Heidelberg str 41566, a genome-scale metabolic model of Salmonella enterica subsp enterica serovar Heidelberg str 41566, version 2.01: 15 reactions and 21 genes.

reaction | equation | compartment | EC | gene rule | PMID
Erythrose 4-phosphate dehydrogenase | D-Erythrose 4-phosphate + Water + Nicotinamide adenine dinucleotide <-> 4-Phospho-D-erythronate + 2 proton + Nicotinamide adenine dinucleotide - reduced | cytosol | 1.2.1.72 | SEEH1566_RS39820 or (WP_000218338.1 or SEEH1566_RS26510) | -
Erythronate 4-phosphate (4per) dehydrogenase | 4-Phospho-D-erythronate + Nicotinamide adenine dinucleotide <-> proton + Nicotinamide adenine dinucleotide - reduced + 2-Oxo-3-hydroxy-4-phosphobutanoate | cytosol | 1.1.1.290 | 1124942.3.4904_3.peg | -
O-Phospho-4-hydroxy-L-threonine:2-oxoglutarate aminotransferase | L-glutamate + 2-Oxo-3-hydroxy-4-phosphobutanoate <-> 2-Oxoglutarate + O-Phospho-4-hydroxy-L-threonine | cytosol | 2.6.1.52 | 1124942.3.2689.peg | -
4-Hydroxy-L-threonine synthase | Water + O-Phospho-4-hydroxy-L-threonine -> 4-Hydroxy-L-threonine + hydrogenphosphate | cytosol | 4.2.3.1 | WP_000781110.1 or SEEH1566_RS27460 | -
NAD-dependent threonine 4-phosphate dehydrogenase | Nicotinamide adenine dinucleotide + O-Phospho-4-hydroxy-L-threonine <-> 2-Amino-3-oxo-4-phosphonooxybutyrate + proton + Nicotinamide adenine dinucleotide - reduced | cytosol | 1.1.1.262 | 1124942.3.1270_7.peg or 1124942.3.3316_6.peg | -
4-hydroxythreonine-4-phosphate dehydrogenase | 2-Amino-3-oxo-4-phosphonooxybutyrate + proton -> 3-Amino-2-oxopropyl phosphate + Carbon dioxide | cytosol | 1.1.1.262 | SEEH1566_RS30990 or SEEH1566_RS40490 | -
pyridoxine 5-phosphate synthase | 3-Amino-2-oxopropyl phosphate + 1-deoxy-D-xylulose 5-phosphate -> 2 Water + proton + Pyridoxine 5-phosphate + hydrogenphosphate | cytosol | 2.6.99.2 | 1124942.3.1058.peg | -
Pyridoxine 5-Phosphate Oxidase | O2 + Pyridoxine 5-phosphate -> Hydrogen peroxide + Pyridoxal 5-phosphate | cytosol | 1.4.3.5 | 1124942.3.2870.peg | -
Pyridoxal 5-Phosphate Phosphatase | Water + Pyridoxal 5-phosphate -> hydrogenphosphate + Pyridoxal | cytosol | 3.1.3.74 | 1124942.3.960_16.peg | -
Pyridoxal Kinase | ATP + Pyridoxal -> ADP + proton + Pyridoxal 5-phosphate | cytosol | 2.7.1.35 | 1124942.3.1502_11.peg or 1124942.3.2872_11.peg | -
pyridoxine 5-phosphate oxidase (anaerboic | Nicotinamide adenine dinucleotide + Pyridoxine 5-phosphate -> proton + Nicotinamide adenine dinucleotide - reduced + Pyridoxal 5-phosphate | cytosol | 1.4.3.5 | - | -
4-(phosphonooxy)threonine:NAD oxidoreductase | Nicotinamide adenine dinucleotide + O-Phospho-4-hydroxy-L-threonine <-> 3-Amino-2-oxopropyl phosphate + Carbon dioxide + Nicotinamide adenine dinucleotide - reduced | cytosol | - | SEEH1566_RS30990 or SEEH1566_RS40490 | -
Pyridoxamine Kinase | ATP + Pyridoxamine -> ADP + proton + Pyridoxamine 5-phosphate | cytosol | 2.7.1.35 | (SEEH1566_RS38455 or SEEH1566_RS32105) or (WP_000241685.1 or SEEH1566_RS27465) | -
Pyridoxamine 5-Phosphate Oxidase | Water + O2 + Pyridoxamine 5-phosphate -> Hydrogen peroxide + Ammonium + Pyridoxal 5-phosphate | cytosol | 1.4.3.5 | SEEH1566_RS38445 | -
Pyridoxine Kinase | ATP + Pyridoxine -> ADP + proton + Pyridoxine 5-phosphate | cytosol | 2.7.1.35 | (SEEH1566_RS38455 or SEEH1566_RS32105) or (WP_000241685.1 or SEEH1566_RS27465) | -

Subsystem: Vitamin B6 metabolism